A KEGG organism pathway
Organism: Burkholderia pseudomallei NCTC 13179 (Prokaryotes > Bacteria > Betaproteobacteria > Burkholderia) (part 8 of 10)
The steps and any description are KEGG's general ones. This genome's genes are matched to them by orthology.

Further reactions:
dGTP <=> Deoxyguanosine. dGTP + H2O <=> Deoxyguanosine + Triphosphate (R01856, EC 3.1.5.1). Catalysed by dGTPase: dgt (BBK_1708).
Deoxyguanosine <=> dGMP. dGMP + H2O <=> Deoxyguanosine + Orthophosphate (R01968, EC 3.1.3.5). Catalysed by 5'/3'-nucleotidase: surE.
GTP <=> dGTP. GTP + Formate <=> dGTP + CO2 + H2O (R11633, EC 1.1.98.6). Catalysed by ribonucleoside-triphosphate reductase (formate): nrdD (BBK_2600).
Dihydrofolate <=> Folate. Dihydrofolate + NAD+ <=> Folate + NADH + H+ (R02235, EC 1.5.1.3). Catalysed by dihydrofolate reductase: BBK_2471.
Folate <=> Tetrahydrofolate. Tetrahydrofolate + 2 NAD+ <=> Folate + 2 NADH + 2 H+ (R00937, EC 1.5.1.3). Catalysed by dihydrofolate reductase: BBK_2471.
Tetrahydrofolate <=> 10-Formyltetrahydrofolate. 10-Formyltetrahydrofolate + H2O <=> Formate + Tetrahydrofolate (R00944, EC 3.5.1.10). Catalysed by formyltetrahydrofolate deformylase: purU (BBK_3933), purU (BBK_916).
Folinic acid <=> 5,10-Methenyltetrahydrofolate. ATP + Folinic acid + H+ <=> ADP + Orthophosphate + 5,10-Methenyltetrahydrofolate (R02301, EC 6.3.3.2). Catalysed by 5-formyltetrahydrofolate cyclo-ligase: BBK_1206.
Tetrahydrofolate <=> 10-Formyltetrahydrofolate. L-Methionyl-tRNA + 10-Formyltetrahydrofolate <=> Tetrahydrofolate + N-Formylmethionyl-tRNA (R03940, EC 2.1.2.9). Catalysed by methionyl-tRNA formyltransferase: fmt (BBK_1302), BBK_2967.
Tetrahydrofolate <=> 5,10-Methenyltetrahydrofolate. 5'-Phosphoribosylglycinamide + 5,10-Methenyltetrahydrofolate + H2O <=> 5'-Phosphoribosyl-N-formylglycinamide + Tetrahydrofolate (R04326, EC 2.1.2.2). Catalysed by phosphoribosylglycinamide formyltransferase 1: purN.
Folate <=> Tetrahydrofolate. Tetrahydrofolate + 2 NADP+ <=> Folate + 2 NADPH + 2 H+ (R00940, EC 1.5.1.3). Catalysed by dihydrofolate reductase: BBK_2471.
Dihydrofolate <=> Folate. Dihydrofolate + NADP+ <=> Folate + NADPH + H+ (R02236, EC 1.5.1.3). Catalysed by dihydrofolate reductase: BBK_2471.
L-Methionine <=> Methanethiol. O-Acetyl-L-homoserine + Methanethiol <=> L-Methionine + Acetate (R00651, EC 2.5.1.49). Catalysed by O-acetylhomoserine (thiol)-lyase: BBK_5383.
Thiosulfate <=> Sulfite. Thiosulfate + Cyanide ion <=> Sulfite + Thiocyanate (R01931, EC 2.8.1.1). Catalysed by thiosulfate/3-mercaptopyruvate sulfurtransferase: BBK_4492.
P1,P4-Bis(5'-adenosyl)tetraphosphate <=> ADP. P1,P4-Bis(5'-adenosyl)tetraphosphate + H2O <=> 2 ADP (R00125, EC 3.6.1.41). Catalysed by bis(5'-nucleosyl)-tetraphosphatase (symmetrical): apaH (BBK_2246).
AMP <=> Adenine. AMP + H2O <=> Adenine + D-Ribose 5-phosphate (R00182, EC 3.2.2.4). Catalysed by AMP nucleosidase: amn (BBK_4504).
AMP <=> Adenosine. ATP + Adenosine <=> ADP + AMP (R00185, EC 2.7.1.20). Catalysed by adenosine kinase: BBK_1934.
Adenosine <=> Adenine. Adenosine + Orthophosphate <=> Adenine + alpha-D-Ribose 1-phosphate (R01561, EC 2.4.2.1). Catalysed by purine-nucleoside/S-methyl-5'-thioadenosine phosphorylase / adenosine deaminase: BBK_3030.
AMP <=> Adenine. AMP + Diphosphate <=> Adenine + 5-Phospho-alpha-D-ribose 1-diphosphate (R00190, EC 2.4.2.7). Catalysed by adenine phosphoribosyltransferase: apt (BBK_919).
ATP <=> 3',5'-Cyclic AMP. ATP <=> 3',5'-Cyclic AMP + Diphosphate (R00089, EC 4.6.1.1). Catalysed by adenylate cyclase: BBK_781.
3',5'-Cyclic AMP <=> AMP. 3',5'-Cyclic AMP + H2O <=> AMP (R00191, EC 3.1.4.53). Catalysed by 3',5'-cyclic-AMP phosphodiesterase: BBK_228.
dATP <=> dADP. dATP + Pyruvate <=> dADP + Phosphoenolpyruvate (R01138, EC 2.7.1.40). Catalysed by pyruvate kinase: pyk.
dADP <=> dAMP. ATP + dAMP <=> ADP + dADP (R01547, EC 2.7.4.3). Catalysed by adenylate kinase: adk.
dAMP <=> Deoxyadenosine. dAMP + H2O <=> Deoxyadenosine + Orthophosphate (R02088, EC 3.1.3.5). Catalysed by 5'/3'-nucleotidase: surE.
ATP <=> dATP. ATP + Formate <=> dATP + CO2 + H2O (R11634, EC 1.1.98.6). Catalysed by ribonucleoside-triphosphate reductase (formate): nrdD.
Sulfite <=> Sulfate. Sulfite + Quinone + H2O <=> Sulfate + Hydroquinone (R11487, EC 1.8.5.6). Catalysed by sulfite dehydrogenase (quinone) subunit SoeA: BBK_5080; sulfite dehydrogenase (quinone) subunit SoeB: BBK_5081; sulfite dehydrogenase (quinone) subunit SoeC: BBK_5082.
Dimethyl sulfone <=> Methanesulfonic acid. Dimethyl sulfone + 2 Reduced FMN + 2 Oxygen <=> Methanesulfonic acid + Formaldehyde + 2 FMN + 2 H2O (R10203, EC 1.14.14.35). Catalysed by dimethylsulfone monooxygenase: sfnG (BBK_3865).
Methanesulfonic acid <=> Sulfite. Methanesulfonic acid + Reduced FMN + Oxygen <=> FMN + Sulfite + H2O + Formaldehyde (R10206, EC 1.14.14.34, 1.14.14.5). Catalysed by FMN reductase: BBK_4037; alkanesulfonate monooxygenase: ssuD (BBK_3352).
L-Methionine <=> Methanethiol. L-Methionine + H2O <=> Methanethiol + Ammonia + 2-Oxobutanoate (R00654, EC 4.4.1.11). Catalysed by methionine-gamma-lyase: BBK_3525.
L-Methionine <=> L-Methionine S-oxide. L-Methionine + Thioredoxin disulfide + H2O <=> L-Methionine S-oxide + Thioredoxin (R02025, EC 1.8.4.14). Catalysed by L-methionine (R)-S-oxide reductase: BBK_2538.
Cob(I)yrinate a,c diamide <=> Adenosyl cobyrinate a,c diamide. Cob(I)yrinate a,c diamide + ATP <=> Adenosyl cobyrinate a,c diamide + Triphosphate (R05220, EC 2.5.1.17). Catalysed by cob(I)alamin adenosyltransferase: BBK_2088; cob(I)alamin adenosyltransferase: cobO.
1-(5'-Phosphoribosyl)-5-amino-4-imidazolecarboxamide <=> 5-Amino-4-imidazolecarboxyamide. 1-(5'-Phosphoribosyl)-5-amino-4-imidazolecarboxamide + Diphosphate <=> 5-Amino-4-imidazolecarboxyamide + 5-Phospho-alpha-D-ribose 1-diphosphate (R04378, EC 2.4.2.7). Catalysed by adenine phosphoribosyltransferase: apt.
Hypoxanthine <=> Adenine. Adenine + H2O <=> Hypoxanthine + Ammonia (R01244, EC 3.5.4.2). Catalysed by adenine deaminase: add (BBK_2405).
IMP <=> Hypoxanthine. IMP + Diphosphate <=> Hypoxanthine + 5-Phospho-alpha-D-ribose 1-diphosphate (R01132, EC 2.4.2.8). Catalysed by hypoxanthine phosphoribosyltransferase: BBK_1924.
Dimethylallyl diphosphate <=> tRNA containing 6-isopentenyladenosine. Dimethylallyl diphosphate + tRNA adenine <=> Diphosphate + tRNA containing 6-isopentenyladenosine (R01122, EC 2.5.1.75). Catalysed by tRNA dimethylallyltransferase: miaA (BBK_2114).
3-Methyl-2-oxobutanoic acid <=> L-Valine. L-Valine + Pyruvate <=> 3-Methyl-2-oxobutanoic acid + L-Alanine (R01215, EC 2.6.1.66). Catalysed by alanine-synthesizing transaminase: BBK_2973.
3-Methyl-2-oxobutanoic acid <=> [Dihydrolipoyllysine-residue (2-methylpropanoyl)transferase] S-(2-methylpropanoyl)dihydrolipoyllysine. 3-Methyl-2-oxobutanoic acid + Enzyme N6-(lipoyl)lysine <=> [Dihydrolipoyllysine-residue (2-methylpropanoyl)transferase] S-(2-methylpropanoyl)dihydrolipoyllysine + CO2 (R01701, EC 1.2.4.4). Catalysed by 2-oxoisovalerate dehydrogenase E1 component subunit alpha: bkdA1; 2-oxoisovalerate dehydrogenase E1 component subunit beta: bkdA2.
2-Oxobutanoate <=> 2-(alpha-Hydroxypropyl)thiamine diphosphate. 2-Oxobutanoate + Thiamin diphosphate <=> 2-(alpha-Hydroxypropyl)thiamine diphosphate + CO2 (R10996, EC 1.2.4.4). Catalysed by 2-oxoisovalerate dehydrogenase E1 component subunit alpha: bkdA1; 2-oxoisovalerate dehydrogenase E1 component subunit beta: bkdA2.
2-(alpha-Hydroxypropyl)thiamine diphosphate <=> Enzyme N6-(S-propyldihydrolipoyl)lysine. 2-(alpha-Hydroxypropyl)thiamine diphosphate + Enzyme N6-(lipoyl)lysine <=> Enzyme N6-(S-propyldihydrolipoyl)lysine + Thiamin diphosphate (R10997, EC 1.2.4.4). Catalysed by 2-oxoisovalerate dehydrogenase E1 component subunit alpha: bkdA1; 2-oxoisovalerate dehydrogenase E1 component subunit beta: bkdA2.
(S)-3-Methyl-2-oxopentanoic acid <=> [Dihydrolipoyllysine-residue (2-methylpropanoyl)transferase] S-(2-methylbutanoyl)dihydrolipoyllysine. (S)-3-Methyl-2-oxopentanoic acid + Enzyme N6-(lipoyl)lysine <=> [Dihydrolipoyllysine-residue (2-methylpropanoyl)transferase] S-(2-methylbutanoyl)dihydrolipoyllysine + CO2 (R04225, EC 1.2.4.4). Catalysed by 2-oxoisovalerate dehydrogenase E1 component subunit alpha: bkdA1; 2-oxoisovalerate dehydrogenase E1 component subunit beta: bkdA2.
(S)-2-Methylbutanoyl-CoA <=> [Dihydrolipoyllysine-residue (2-methylpropanoyl)transferase] S-(2-methylbutanoyl)dihydrolipoyllysine. (S)-2-Methylbutanoyl-CoA + Enzyme N6-(dihydrolipoyl)lysine <=> CoA + [Dihydrolipoyllysine-residue (2-methylpropanoyl)transferase] S-(2-methylbutanoyl)dihydrolipoyllysine (R03174, EC 2.3.1.168). Catalysed by 2-oxoisovalerate dehydrogenase E2 component (dihydrolipoyl transacylase): bkdB.
D-Fructose <=> D-Fructose 6-phosphate. ATP + D-Fructose <=> ADP + D-Fructose 6-phosphate (R00760, EC 2.7.1.4). Catalysed by fructokinase: BBK_1144, BBK_679.
D-Fructose 1-phosphate <=> Glycerone phosphate. D-Fructose 1-phosphate <=> Glycerone phosphate + D-Glyceraldehyde (R02568, EC 4.1.2.13). Catalysed by fructose-bisphosphate aldolase, class II: fba.
D-Mannose <=> D-Mannose 6-phosphate. Protein N(pi)-phospho-L-histidine + D-Mannose <=> Protein histidine + D-Mannose 6-phosphate (R02630, EC 2.7.1.191). Catalysed by mannose PTS system EIIA component: BBK_1025.
alpha-D-Glucose <=> beta-D-Glucose (R01602, EC 5.1.3.3). Catalysed by aldose 1-epimerase: BBK_1958.
beta-D-Glucose <=> beta-D-Glucose 6-phosphate. ATP + beta-D-Glucose <=> ADP + beta-D-Glucose 6-phosphate (R01600, EC 2.7.1.2). Catalysed by glucokinase: glk.
alpha-D-Glucose <=> Dextrin. Dextrin + H2O <=> D-Glucose + Dextrin (R01791, EC 3.2.1.3). Catalysed by glucoamylase: cga (BBK_5336).
CTP <=> CMP. CTP + H2O <=> CMP + Diphosphate (R00515, EC 3.6.1.-). Catalysed by nucleoside triphosphate pyrophosphatase: maf (BBK_376).
CMP <=> Cytidine. CMP + H2O <=> Cytidine + Orthophosphate (R00511, EC 3.1.3.5). Catalysed by 5'/3'-nucleotidase: surE.
Cytidine <=> Uridine. Cytidine + H2O <=> Uridine + Ammonia (R01878, EC 3.5.4.5). Catalysed by cytidine deaminase: cdd (BBK_4699).
Uracil <=> Cytosine. Cytosine + H2O <=> Uracil + Ammonia (R00974, EC 3.5.4.1). Catalysed by cytosine/creatinine deaminase: BBK_3681.
CDP <=> CMP. ATP + CMP <=> ADP + CDP (R00512, EC 2.7.4.25). Catalysed by CMP/dCMP kinase: cmk (BBK_2430).
dCTP <=> dUTP. dCTP + H2O <=> dUTP + Ammonia (R02325, EC 3.5.4.13). Catalysed by dCTP deaminase: dcd (BBK_514).
dUDP <=> dUMP. ATP + dUMP <=> ADP + dUDP (R02098, EC 2.7.4.9). Catalysed by dTMP kinase: tmk.
dUTP <=> UTP. UTP + Formate <=> dUTP + CO2 + H2O (R11635, EC 1.1.98.6). Catalysed by ribonucleoside-triphosphate reductase (formate): nrdD.
CTP <=> dCTP. CTP + Formate <=> dCTP + CO2 + H2O (R11636, EC 1.1.98.6). Catalysed by ribonucleoside-triphosphate reductase (formate): nrdD.
D-Lysine <=> 6-Amino-2-oxohexanoate. D-Lysine + 2-Oxo acid <=> 6-Amino-2-oxohexanoate + D-Amino acid (R02851, EC 2.6.1.21). Catalysed by D-alanine transaminase: BBK_1054.
L-Pipecolate <=> Delta1-Piperideine-2-carboxylate. L-Pipecolate + NAD+ <=> Delta1-Piperideine-2-carboxylate + NADH + H+ (R02201, EC 1.5.1.1). Catalysed by 1-piperideine-2-carboxylate/1-pyrroline-2-carboxylate reductase [NAD(P)H]: BBK_3495.
D-Serine <=> Pyruvate. D-Serine <=> Pyruvate + Ammonia (R00221, EC 4.3.1.18). Catalysed by D-serine dehydratase: dsdA (BBK_4883), BBK_857.
L-Serine <=> Dehydroalanine. L-Serine <=> Dehydroalanine + H2O (R00590, EC 4.3.1.17). Catalysed by L-serine dehydratase: BBK_1499, BBK_3979.
L-Serine <=> 5,10-Methylenetetrahydromethanopterin. L-Serine + 5,6,7,8-Tetrahydromethanopterin <=> 5,10-Methylenetetrahydromethanopterin + Glycine + H2O (R09099, EC 2.1.2.1). Catalysed by glycine hydroxymethyltransferase: BBK_2174, glyA2.
D-Glycerate <=> 2-Hydroxy-3-oxopropanoate. D-Glycerate + NAD+ <=> 2-Hydroxy-3-oxopropanoate + NADH + H+ (R01745, EC 1.1.1.60). Catalysed by 2-hydroxy-3-oxopropionate reductase: BBK_2947.
D-Glycerate <=> 2-Hydroxy-3-oxopropanoate. D-Glycerate + NADP+ <=> 2-Hydroxy-3-oxopropanoate + NADPH + H+ (R01747, EC 1.1.1.60). Catalysed by 2-hydroxy-3-oxopropionate reductase: BBK_2947.
Chitin <=> N-Acetyl-D-glucosamine. Chitin + H2O <=> N-Acetyl-D-glucosamine + Chitin (R01206, EC 3.2.1.14). Catalysed by chitinase: BBK_3249.
N-Acetyl-D-glucosamine <=> N-Acetyl-alpha-D-glucosamine 1-phosphate. N-Acetyl-D-glucosamine + ATP <=> N-Acetyl-alpha-D-glucosamine 1-phosphate + ADP (R08968, EC 2.7.1.162, 2.7.1.-). Catalysed by N-acetylmuramate 1-kinase: BBK_828.
Chitin <=> Chitobiose. Chitin + H2O <=> Chitobiose + Chitin (R02334, EC 3.2.1.14). Catalysed by chitinase: BBK_3249.
Chitobiose <=> N-Acetyl-D-glucosamine. Chitobiose + H2O <=> 2 N-Acetyl-D-glucosamine (R00022, EC 3.2.1.52). Catalysed by beta-N-acetylhexosaminidase: BBK_2529, BBK_62; hexosaminidase: chb.
Uroporphyrinogen I <=> Coproporphyrinogen I. Uroporphyrinogen I <=> Coproporphyrinogen I + 4 CO2 (R04972, EC 4.1.1.37). Catalysed by uroporphyrinogen decarboxylase: hemE.
Protoporphyrin <=> Magnesium protoporphyrin. ATP + Protoporphyrin + Magnesium cation + H2O <=> ADP + Orthophosphate + Magnesium protoporphyrin + 2 H+ (R03877, EC 6.6.1.1). Catalysed by magnesium chelatase subunit I: BBK_3253.
Heme <=> Heme O. Heme + H2O + trans,trans-Farnesyl diphosphate <=> Heme O + Diphosphate (R07411, EC 2.5.1.141). Catalysed by heme o synthase: cyoE (BBK_1001).
Heme O <=> Heme A. Heme O + H2O + 2 Acceptor <=> Heme A + 2 Reduced acceptor (R07412, EC 1.17.99.9). Catalysed by heme a synthase: BBK_1002.
L-Proline <=> 1-Pyrroline-2-carboxylate. L-Proline + NAD+ <=> 1-Pyrroline-2-carboxylate + NADH + H+ (R01246, EC 1.5.1.1). Catalysed by 1-piperideine-2-carboxylate/1-pyrroline-2-carboxylate reductase [NAD(P)H]: BBK_3495.
L-Proline <=> 1-Pyrroline-2-carboxylate. L-Proline + NADP+ <=> 1-Pyrroline-2-carboxylate + NADPH + H+ (R01249, EC 1.5.1.1). Catalysed by 1-piperideine-2-carboxylate/1-pyrroline-2-carboxylate reductase [NAD(P)H]: BBK_3495.
Hydroxyproline <=> L-1-Pyrroline-3-hydroxy-5-carboxylate. Hydroxyproline + NAD+ <=> L-1-Pyrroline-3-hydroxy-5-carboxylate + NADH + H+ (R03291, EC 1.5.1.2). Catalysed by pyrroline-5-carboxylate reductase: proC.
Hydroxyproline <=> L-1-Pyrroline-3-hydroxy-5-carboxylate. Hydroxyproline + NADP+ <=> L-1-Pyrroline-3-hydroxy-5-carboxylate + NADPH + H+ (R03293, EC 1.5.1.2). Catalysed by pyrroline-5-carboxylate reductase: proC.
alpha-D-Ribose 1-phosphate <=> D-Ribose 5-phosphate (R01057, EC 5.4.2.2). Catalysed by phosphomannomutase / phosphoglucomutase: BBK_2278.
UMP <=> UTP. UTP + H2O <=> UMP + Diphosphate (R00662, EC 3.6.1.-). Catalysed by nucleoside triphosphate pyrophosphatase: maf.
UMP <=> Uridine. UMP + H2O <=> Uridine + Orthophosphate (R00963, EC 3.1.3.5). Catalysed by 5'/3'-nucleotidase: surE.
UMP <=> Uracil. UMP + Diphosphate <=> Uracil + 5-Phospho-alpha-D-ribose 1-diphosphate (R00966, EC 2.4.2.9). Catalysed by uracil phosphoribosyltransferase: upp (BBK_369); pyrimidine operon attenuation protein / uracil phosphoribosyltransferase: BBK_2242.
Thiamin diphosphate <=> Thiamin monophosphate. Thiamin diphosphate + H2O <=> Thiamin monophosphate + Orthophosphate (R00615, EC 3.6.1.-). Catalysed by ribosome biogenesis GTPase / thiamine phosphate phosphatase: BBK_2464.
Thiamin diphosphate <=> Thiamin triphosphate. Thiamin diphosphate + ADP <=> Thiamin triphosphate + AMP (R11319, EC 2.7.4.3). Catalysed by adenylate kinase: adk.
1-Phosphatidyl-D-myo-inositol <=> Inositol 1-phosphate. 1-Phosphatidyl-D-myo-inositol + H2O <=> Inositol 1-phosphate + 1,2-Diacyl-sn-glycerol (R03332, EC 3.1.4.3). Catalysed by phospholipase C: BBK_1125, BBK_2553, BBK_3373, BBK_5201, BBK_5785.
Inositol 1-phosphate <=> myo-Inositol. Inositol 1-phosphate + H2O <=> myo-Inositol + Orthophosphate (R01185, EC 3.1.3.25). Catalysed by myo-inositol-1(or 4)-monophosphatase: BBK_2708.
myo-Inositol <=> 2,4,6/3,5-Pentahydroxycyclohexanone. myo-Inositol + NAD+ <=> 2,4,6/3,5-Pentahydroxycyclohexanone + NADH + H+ (R01183, EC 1.1.1.18). Catalysed by myo-inositol 2-dehydrogenase / D-chiro-inositol 1-dehydrogenase: BBK_34, idhA (BBK_35).
2,4,6/3,5-Pentahydroxycyclohexanone <=> 3D-3,5/4-Trihydroxycyclohexane-1,2-dione. 2,4,6/3,5-Pentahydroxycyclohexanone <=> 3D-3,5/4-Trihydroxycyclohexane-1,2-dione + H2O (R02782, EC 4.2.1.44). Catalysed by inosose dehydratase: BBK_42.
3D-3,5/4-Trihydroxycyclohexane-1,2-dione <=> 5-Deoxy-D-glucuronate. 3D-3,5/4-Trihydroxycyclohexane-1,2-dione + H2O <=> 5-Deoxy-D-glucuronate (R08603, EC 3.7.1.22). Catalysed by 3D-(3,5/4)-trihydroxycyclohexane-1,2-dione acylhydrolase (decyclizing): BBK_41.
5-Deoxy-D-glucuronate <=> 2-Deoxy-5-keto-D-gluconic acid (R08503, EC 5.3.1.30). Catalysed by 5-deoxy-glucuronate isomerase: BBK_43.
Menaquinone <=> Menaquinol. Menaquinone + H+ + NADH <=> Menaquinol + NAD+ (R02964, EC 1.6.5.2). Catalysed by NAD(P)H dehydrogenase (quinone): BBK_5381; NAD(P)H dehydrogenase (quinone): wrbA (BBK_12), BBK_1616.
4-Hydroxybenzoate <=> 4-Hydroxybenzaldehyde. 4-Hydroxybenzaldehyde + NAD+ + H2O <=> 4-Hydroxybenzoate + NADH + H+ (R01293, EC 1.2.1.28). Catalysed by benzaldehyde dehydrogenase (NAD): BBK_663.
4-Hydroxybenzoate <=> 3,4-Dihydroxybenzoate. 4-Hydroxybenzoate + Oxygen + NADPH + H+ <=> 3,4-Dihydroxybenzoate + NADP+ + H2O (R01298, EC 1.14.13.2). Catalysed by p-hydroxybenzoate 3-monooxygenase: pobA (BBK_5181).
2-Polyprenyl-6-methoxyphenol <=> 2-Polyprenyl-6-methoxy-1,4-benzoquinone. 2-Polyprenyl-6-methoxyphenol + Oxygen <=> 2-Polyprenyl-6-methoxy-1,4-benzoquinone + H2O (R08773, EC 1.14.13.-). Catalysed by 2-octaprenyl-6-methoxyphenol hydroxylase: BBK_2031.
2-Polyprenyl-6-methoxy-1,4-benzoquinone <=> 2-Polyprenyl-3-methyl-6-methoxy-1,4-benzoquinone. 2-Polyprenyl-6-methoxy-1,4-benzoquinone + S-Adenosyl-L-methionine <=> 2-Polyprenyl-3-methyl-6-methoxy-1,4-benzoquinone + S-Adenosyl-L-homocysteine (R08774). Catalysed by demethylmenaquinone methyltransferase / 2-methoxy-6-polyprenyl-1,4-benzoquinol methylase: BBK_848.
2-Polyprenyl-3-methyl-6-methoxy-1,4-benzoquinone <=> 2-Polyprenyl-3-methyl-5-hydroxy-6-methoxy-1,4-benzoquinone. 2-Polyprenyl-3-methyl-6-methoxy-1,4-benzoquinone + Reduced acceptor + Oxygen <=> 2-Polyprenyl-3-methyl-5-hydroxy-6-methoxy-1,4-benzoquinone + Acceptor + H2O (R08775, EC 1.14.13.-). Catalysed by 3-demethoxyubiquinol 3-hydroxylase: BBK_1883.
Links Ubiquinol and Ubiquinone. 2 Ubiquinol + Oxygen + 4 H+ <=> 2 Ubiquinone + 2 H2O + 4 H+ (R11325, EC 7.1.1.7). Catalysed by cytochrome bd ubiquinol oxidase subunit I: BBK_3986, BBK_5433, cydA (BBK_958); cytochrome bd ubiquinol oxidase subunit II: cydB (BBK_3985), cydB (BBK_5432), cydB (BBK_959).
Links Ubiquinol and Ubiquinone. 2 Ubiquinol + Oxygen + 8 H+ <=> 2 Ubiquinone + 2 H2O + 8 H+ (R11335, EC 7.1.1.3). Catalysed by cytochrome o ubiquinol oxidase subunit II: cyoA (BBK_2578), cyoA (BBK_4635); cytochrome o ubiquinol oxidase subunit I: cyoB (BBK_2577), cyoB (BBK_4634).
Carboxynorspermidine <=> Norspermidine. Carboxynorspermidine <=> Norspermidine + CO2 (R09082, EC 4.1.1.96). Catalysed by carboxynorspermidine decarboxylase: BBK_4063.
meso-2,6-Diaminoheptanedioate <=> UDP-N-acetylmuramoyl-L-alanyl-gamma-D-glutamyl-meso-2,6-diaminopimelate. ATP + UDP-N-acetylmuramoyl-L-alanyl-D-glutamate + meso-2,6-Diaminoheptanedioate <=> ADP + Orthophosphate + UDP-N-acetylmuramoyl-L-alanyl-gamma-D-glutamyl-meso-2,6-diaminopimelate (R02788, EC 6.3.2.13). Catalysed by UDP-N-acetylmuramoyl-L-alanyl-D-glutamate--2,6-diaminopimelate ligase: murE (BBK_1888).
UDP-N-acetylmuramoyl-L-alanyl-gamma-D-glutamyl-meso-2,6-diaminopimelate <=> UDP-N-acetylmuramoyl-L-alanyl-D-glutamyl-6-carboxy-L-lysyl-D-alanyl-D-alanine. ATP + UDP-N-acetylmuramoyl-L-alanyl-gamma-D-glutamyl-meso-2,6-diaminopimelate + D-Alanyl-D-alanine <=> ADP + Orthophosphate + UDP-N-acetylmuramoyl-L-alanyl-D-glutamyl-6-carboxy-L-lysyl-D-alanyl-D-alanine (R04617, EC 6.3.2.10). Catalysed by UDP-N-acetylmuramoyl-tripeptide--D-alanyl-D-alanine ligase: murF (BBK_1889).
UDP-N-acetylmuramoyl-L-alanyl-D-glutamyl-6-carboxy-L-lysyl-D-alanyl-D-alanine <=> Undecaprenyl-diphospho-N-acetylmuramoyl-L-alanyl-D-glutamyl-meso-2,6-diaminopimeloyl-D-alanyl-D-alanine. UDP-N-acetylmuramoyl-L-alanyl-D-glutamyl-6-carboxy-L-lysyl-D-alanyl-D-alanine + di-trans,poly-cis-Undecaprenyl phosphate <=> UMP + Undecaprenyl-diphospho-N-acetylmuramoyl-L-alanyl-D-glutamyl-meso-2,6-diaminopimeloyl-D-alanyl-D-alanine (R05630, EC 2.7.8.13). Catalysed by phospho-N-acetylmuramoyl-pentapeptide-transferase: mraY (BBK_1890).
Undecaprenyl-diphospho-N-acetylmuramoyl-L-alanyl-D-glutamyl-meso-2,6-diaminopimeloyl-D-alanyl-D-alanine <=> Undecaprenyl-diphospho-N-acetylmuramoyl-(N-acetylglucosamine)-L-alanyl-D-glutamyl-meso-2,6-diaminopimeloyl-D-alanyl-D-alanine. Undecaprenyl-diphospho-N-acetylmuramoyl-L-alanyl-D-glutamyl-meso-2,6-diaminopimeloyl-D-alanyl-D-alanine + UDP-N-acetyl-alpha-D-glucosamine <=> Undecaprenyl-diphospho-N-acetylmuramoyl-(N-acetylglucosamine)-L-alanyl-D-glutamyl-meso-2,6-diaminopimeloyl-D-alanyl-D-alanine + UDP (R05032, EC 2.4.1.227). Catalysed by UDP-N-acetylglucosamine--N-acetylmuramyl-(pentapeptide) pyrophosphoryl-undecaprenol N-acetylglucosamine transferase: murG (BBK_1893).
D-Glucose <=> Sucrose. D-Glucose + Levan <=> Sucrose + Levan (R05140, EC 2.4.1.10). Catalysed by levansucrase: lsdA (BBK_3948).
alpha,alpha-Trehalose <=> D-Glucose. alpha,alpha-Trehalose + H2O <=> 2 D-Glucose (R00010, EC 3.2.1.28). Catalysed by alpha,alpha-trehalase: BBK_3819.
UDP-glucose <=> alpha,alpha'-Trehalose 6-phosphate. UDP-glucose + alpha-D-Glucose 6-phosphate <=> UDP + alpha,alpha'-Trehalose 6-phosphate (R02737, EC 2.4.1.15). Catalysed by trehalose 6-phosphate synthase: otsA (BBK_2546), otsA (BBK_475).
alpha,alpha'-Trehalose 6-phosphate <=> alpha,alpha-Trehalose. alpha,alpha'-Trehalose 6-phosphate + H2O <=> alpha,alpha-Trehalose + Orthophosphate (R02778, EC 3.1.3.12). Catalysed by trehalose 6-phosphate phosphatase: otsB (BBK_2545).
UDP-glucose <=> Cellulose. UDP-glucose + Cellulose <=> UDP + Cellulose (R02889, EC 2.4.1.12). Catalysed by cellulose synthase (UDP-forming): bcsA (BBK_4230).
Cellobiose <=> D-Glucose. Cellobiose + H2O <=> 2 D-Glucose (R00306, EC 3.2.1.21). Catalysed by beta-glucosidase: BBK_4315.
Cellodextrin <=> Cellobiose. Cellodextrin + (n-2) H2O <=> (n-2) D-Glucose + Cellobiose (R02887, EC 3.2.1.21). Catalysed by beta-glucosidase: BBK_4315.
beta-D-Glucoside <=> D-Glucose. beta-D-Glucoside + H2O <=> D-Glucose + ROH (R03527, EC 3.2.1.21). Catalysed by beta-glucosidase: BBK_4315.
D-Glucuronolactone <=> D-Glucarate. D-Glucuronolactone + NAD+ + 2 H2O <=> D-Glucarate + NADH + H+ (R02957, EC 1.2.1.3). Catalysed by aldehyde dehydrogenase (NAD+): BBK_3049, BBK_497.
5-Dehydro-4-deoxy-D-glucarate <=> 2-Hydroxy-3-oxopropanoate. 5-Dehydro-4-deoxy-D-glucarate <=> Pyruvate + 2-Hydroxy-3-oxopropanoate (R02754, EC 4.1.2.20). Catalysed by 2-dehydro-3-deoxyglucarate aldolase: garL.
L-Gulonate <=> D-Fructuronate. L-Gulonate + NAD+ <=> D-Fructuronate + NADH + H+ (R10848, EC 1.1.1.380). Catalysed by L-gulonate 5-dehydrogenase: BBK_4090.
L-Arabinono-1,4-lactone <=> L-Arabinonate. L-Arabinono-1,4-lactone + H2O <=> L-Arabinonate (R02526, EC 3.1.1.15). Catalysed by L-arabinonolactonase: BBK_3665.
O-Succinyl-L-homoserine <=> L-Homocysteine. O-Succinyl-L-homoserine + Hydrogen sulfide <=> L-Homocysteine + Succinate (R01288, EC 2.5.1.-). Catalysed by O-succinylhomoserine sulfhydrylase: metZ (BBK_4408).
Toluate <=> cis-1,2-Dihydroxy-4-methylcyclohexa-3,5-diene-1-carboxylate. Toluate + Oxygen + NADPH + H+ <=> cis-1,2-Dihydroxy-4-methylcyclohexa-3,5-diene-1-carboxylate + NADP+ (R05291, EC 1.14.12.-). Catalysed by benzoate/toluate 1,2-dioxygenase subunit alpha: benA; benzoate/toluate 1,2-dioxygenase subunit beta: benB; benzoate/toluate 1,2-dioxygenase reductase component: benC.
cis-1,2-Dihydroxy-4-methylcyclohexa-3,5-diene-1-carboxylate <=> 4-Methylcatechol. cis-1,2-Dihydroxy-4-methylcyclohexa-3,5-diene-1-carboxylate + NADP+ <=> 4-Methylcatechol + CO2 + NADPH + H+ (R05293, EC 1.3.1.67). Catalysed by dihydroxycyclohexadiene carboxylate dehydrogenase: BBK_4645.
Indole-3-acetaldehyde <=> Indole-3-acetate. Indole-3-acetaldehyde + NAD+ + H2O <=> Indole-3-acetate + NADH + H+ (R02678, EC 1.2.1.3). Catalysed by aldehyde dehydrogenase (NAD+): BBK_3049, BBK_497.
(Indol-3-yl)acetamide <=> Indole-3-acetate. (Indol-3-yl)acetamide + H2O <=> Indole-3-acetate + Ammonia (R03096, EC 3.5.1.4, 3.5.1.-). Catalysed by amidase: BBK_1578, BBK_351, BBK_3527, BBK_4317, BBK_5091; indoleacetamide hydrolase: mdlY (BBK_4896).
Phenylacetyl-CoA <=> Phenylacetic acid. Phenylacetyl-CoA + H2O <=> Phenylacetic acid + CoA (R09840, EC 3.1.2.-). Catalysed by acyl-CoA thioesterase: paaD (BBK_1869).
3-Oxoadipyl-CoA <=> 3-Oxoadipate. Succinyl-CoA + 3-Oxoadipate <=> Succinate + 3-Oxoadipyl-CoA (R02990, EC 2.8.3.6). Catalysed by 3-oxoadipate CoA-transferase, alpha subunit: pcaI (BBK_5182); 3-oxoadipate CoA-transferase, beta subunit: pcaJ (BBK_5183).
3,4-Dihydroxyphenylacetaldehyde <=> 3,4-Dihydroxyphenylacetate. 3,4-Dihydroxyphenylacetaldehyde + NAD+ + H2O <=> 3,4-Dihydroxyphenylacetate + NADH + H+ (R03300, EC 1.2.1.39). Catalysed by phenylacetaldehyde dehydrogenase: feaB.
L-Formylkynurenine <=> Formylanthranilate. L-Formylkynurenine + H2O <=> Formylanthranilate + L-Alanine (R03936, EC 3.7.1.3). Catalysed by kynureninase: kynU.
Formylanthranilate <=> Anthranilate. Formylanthranilate + H2O <=> Formate + Anthranilate (R00988, EC 3.5.1.9). Catalysed by arylformamidase: BBK_100; arylformamidase: kynB.
Anthranilate <=> L-Kynurenine. L-Kynurenine + H2O <=> Anthranilate + L-Alanine (R00987, EC 3.7.1.3). Catalysed by kynureninase: kynU.
3-Hydroxyanthranilate <=> Cinnavalininate. 2 3-Hydroxyanthranilate + 4 Oxygen <=> Cinnavalininate + 2 Superoxide + 2 Hydrogen peroxide + 2 H+ (R02670, EC 1.11.1.21, 1.11.1.6). Catalysed by catalase: BBK_1359, katE (BBK_4990), katB (BBK_6154); catalase-peroxidase: katG.
Nicotinate D-ribonucleotide <=> Nicotinate. Nicotinate D-ribonucleotide + Diphosphate + ADP + Orthophosphate <=> Nicotinate + 5-Phospho-alpha-D-ribose 1-diphosphate + ATP + H2O + H+ (R01724, EC 6.3.4.21). Catalysed by nicotinate phosphoribosyltransferase: pncB (BBK_2491), BBK_768.
Nicotinate <=> Nicotinamide. Nicotinamide + H2O <=> Nicotinate + Ammonia (R01268, EC 3.5.1.19). Catalysed by nicotinamidase/pyrazinamidase: BBK_2920.
Nicotinate D-ribonucleotide <=> Nicotinate D-ribonucleoside. Nicotinate D-ribonucleotide + H2O <=> Nicotinate D-ribonucleoside + Orthophosphate (R03346, EC 3.1.3.5). Catalysed by 5'/3'-nucleotidase: surE.
NAD+ <=> NADP+. ATP + NAD+ <=> ADP + NADP+ (R00104, EC 2.7.1.23). Catalysed by NAD+ kinase: BBK_2097.
NAD+ <=> NADP+. NADPH + NAD+ + H+ <=> NADP+ + NADH + H+ (R13176, EC 7.1.1.1). Catalysed by proton-translocating NAD(P)+ transhydrogenase subunit alpha: BBK_2038, BBK_2039; proton-translocating NAD(P)+ transhydrogenase subunit beta: BBK_2040.
dGDP <=> dGTP. dGTP + Pyruvate <=> dGDP + Phosphoenolpyruvate (R01858, EC 2.7.1.40). Catalysed by pyruvate kinase: pyk.
dGDP <=> dGMP. ATP + dGMP <=> ADP + dGDP (R02090, EC 2.7.4.8). Catalysed by guanylate kinase: gmk.
dCDP <=> dCMP. ATP + dCMP <=> ADP + dCDP (R01665, EC 2.7.4.25). Catalysed by CMP/dCMP kinase: cmk.
Links Enzyme N6-(lipoyl)lysine + 4-Methyl-2-oxopentanoate and [Dihydrolipoyllysine-residue (2-methylpropanoyl)transferase] S-(3-methylbutanoyl)dihydrolipoyllysine. 4-Methyl-2-oxopentanoate + Enzyme N6-(lipoyl)lysine <=> [Dihydrolipoyllysine-residue (2-methylpropanoyl)transferase] S-(3-methylbutanoyl)dihydrolipoyllysine + CO2 (R01702, EC 1.2.4.4). Catalysed by 2-oxoisovalerate dehydrogenase E1 component subunit alpha: bkdA1; 2-oxoisovalerate dehydrogenase E1 component subunit beta: bkdA2.
L-Alanine <=> Pyruvate. L-Alanine + NAD+ + H2O <=> Pyruvate + Ammonia + NADH + H+ (R00396, EC 1.4.1.1). Catalysed by alanine dehydrogenase: ald (BBK_6022).
L-Alanine <=> D-Alanine (R00401, EC 5.1.1.1). Catalysed by alanine racemase: alr (BBK_2785), alr (BBK_3777).
(1R,6S)-1,6-Dihydroxycyclohexa-2,4-diene-1-carboxylate <=> Benzoate. Benzoate + NADPH + H+ + Oxygen <=> (1R,6S)-1,6-Dihydroxycyclohexa-2,4-diene-1-carboxylate + NADP+ (R05622, EC 1.14.12.10). Catalysed by benzoate/toluate 1,2-dioxygenase subunit alpha: benA; benzoate/toluate 1,2-dioxygenase subunit beta: benB; benzoate/toluate 1,2-dioxygenase reductase component: benC.
Formate <=> CO2. Formate + NAD+ <=> H+ + CO2 + NADH (R00519, EC 1.17.1.9). Catalysed by formate dehydrogenase major subunit: BBK_2416, BBK_4380, BBK_4381; formate dehydrogenase iron-sulfur subunit: BBK_2417, fdxH (BBK_4379); formate dehydrogenase subunit delta: BBK_2415; formate dehydrogenase subunit gamma: BBK_2418, BBK_4378.
Formate <=> Oxalate. Oxalate <=> Formate + CO2 (R00522, EC 4.1.1.2). Catalysed by oxalate decarboxylase: oxdD (BBK_3470).
L-Citrulline <=> L-Arginine. L-Arginine + H2O <=> L-Citrulline + Ammonia (R00552, EC 3.5.3.6). Catalysed by arginine deiminase: arcA (BBK_3228).
4-Guanidinobutanamide <=> 4-Guanidinobutanoate. 4-Guanidinobutanamide + H2O <=> 4-Guanidinobutanoate + Ammonia (R03180, EC 3.5.1.4). Catalysed by amidase: BBK_1578, BBK_351, BBK_3527, BBK_4317, BBK_5091.

This pathway is Metabolic pathways - Burkholderia pseudomallei NCTC 13179.
KEGG pathway bpk01100
